De Novo Triacylglycerol Biosynthesis TG(8:0/8:0/i-22:0) (SMP0037370, PW038273)

Organism: Homo sapiens
Category: Metabolic

Summary
A triglyceride (TG, triacylglycerol, TAG, or triacylglyceride) is an ester derived from glycerol and three fatty acids. Triglycerides are the main constituents of body fat in humans and other animals, as well as vegetable fat. They are also present in the blood to enable the bidirectional transference of adipose fat and blood glucose from the liver, and are a major component of human skin oils. (Wikipedia) De novo biosynthesis of triglycerides is also known as the phosphatidic acid pathway, and it is mainly associated with the liver and adipose tissue. All membrane-localized enzymes are coloured dark green in the image. First, dihydroxyacetone phosphate (or glycerone phosphate) from glycolysis is used by the cytosolic enzyme glycerol-3-phosphate dehydrogenase [NAD(+)] to synthesize sn-glycerol 3-phosphate. Second, the mitochondrial outer membrane enzyme glycerol-3-phosphate acyltransferase esterifies an acyl-group to the sn-1 position of sn-glycerol 3-phosphate to form 1-acyl-sn-glycerol 3-phosphate (lysophosphatidic acid or LPA). The next three steps are localized to the endoplasmic reticulum membrane. The enzyme 1-acyl-sn-glycerol-3-phosphate acyltransferase converts LPA into phosphatidic acid (1,2-diacyl-sn-glycerol 3-phosphate) by esterifying an acyl-group to the sn-2 position of the glycerol backbone. Next, magnesium-dependent phosphatidate phosphatase catalyzes the conversion of phosphatidic acid into diacylglycerol. Last, the enzyme diacylglycerol O-acyltransferase synthesizes triacylglycerol from diacylglycerol and a fatty acyl-CoA.

Reactions
1. NADH + Dihydroxyacetone phosphate + Hydrogen Ion => NAD + Glycerol 3-phosphate; catalysed by Glycerol-3-phosphate dehydrogenase [NAD(+)], cytoplasmic (GPD1)
2. Octanoyl-CoA + Glycerol 3-phosphate => Coenzyme A + LPA(8:0/0:0); catalysed by Glycerol-3-phosphate acyltransferase 1, mitochondrial (GPAM)
3. LPA(8:0/0:0) + Octanoyl-CoA => Coenzyme A + PA(8:0/8:0); catalysed by 1-acyl-sn-glycerol-3-phosphate acyltransferase alpha (AGPAT1)
4. PA(8:0/8:0) + Water => DG(8:0/8:0/0:0) + Phosphate; catalysed by Phosphatidate phosphatase LPIN1 (LPIN1)
5. DG(8:0/8:0/0:0) + Isodocosanoyl-CoA => Coenzyme A + TG(8:0/8:0/i-22:0); catalysed by Diacylglycerol O-acyltransferase 1 (DGAT1)

Linked pathways
Glycolysis via Dihydroxyacetone phosphate

Proteins
Glycerol-3-phosphate acyltransferase 1, mitochondrial (GPAM, Q9HCL2); Glycerol-3-phosphate dehydrogenase [NAD(+)], cytoplasmic (GPD1, P21695); 1-acyl-sn-glycerol-3-phosphate acyltransferase alpha (AGPAT1, Q99943); Diacylglycerol O-acyltransferase 1 (DGAT1, O75907); Phosphatidate phosphatase LPIN1 (LPIN1, Q14693)

Metabolites
Coenzyme A; DG(8:0/8:0/0:0); Dihydroxyacetone phosphate; Glycerol 3-phosphate; Hydrogen Ion; Isodocosanoyl-CoA; LPA(8:0/0:0); NAD; NADH; Octanoyl-CoA; PA(8:0/8:0); Phosphate; TG(8:0/8:0/i-22:0); Water

References
PMID 18238778, PMID 21873652, PMID 16214399, PMID 8944226, PMID 24549054, PMID 7772607, PMID 14702039, PMID 17974005